Lightreactions in Arabidopsis thaliana
Subsystem of Model Exported from COBRA Toolbox (emilpaulitz/PCM), a genome-scale metabolic model of Arabidopsis thaliana. It holds 7 reactions and 65 genes.

reaction | equation | compartment | EC | gene rule | PMID
NGAM_h: ATP phosphohydrolase | H2O, water + Adenosine 5-triphosphate → Adenosine 5-diphosphate + Orthophosphate + H+, proton | chloroplast | 3.6.1.5, 3.6.1.8, 3.6.1.15, 3.6.1.-, 7.1.2.2 | lcl_NC_033797.1_prot_XP_020260491.1_1024 and (lcl_NC_033797.1_prot_XP_020260491.1_1024 or lcl_NC_033803.1_prot_XP_020248380.1_1827) | -
ATPase_h | Adenosine 5-diphosphate [chloroplast] + Orthophosphate [chloroplast] + 4 H+, proton [thylakoidLumen] ⇌ H2O, water [chloroplast] + Adenosine 5-triphosphate [chloroplast] + 3 H+, proton [chloroplast] | several | 3.6.3.14 | atpA_GeneID:33018147_ATP_synthase_CF1_alpha_subunit and atpF and atpH_GeneID:33018149_ATP_synthase_CF0_subunit_III and atpI_GeneID:33018150_ATP_synthase_CF0_subunit_IV and atpE_GeneID:33018182_ATP_synthase_CF1_epsilon_subunit and atpB_GeneID:33018183_ATP_synthase_CF1_beta_subunit | -
PSII_h: photosystem II | 2 H2O, water [chloroplast] + 4 H+, proton [chloroplast] + 4 Photon [chloroplast] + 2 Plastoquinone-9 [chloroplast] → O2, oxygen [chloroplast] + 2 Plastoquinol-9 [chloroplast] + 4 H+, proton [thylakoidLumen] | several | 1.10.3.9 | (psbA_GeneID:33018137_photosystem_II_protein_D1 and psbK_GeneID:33018142_photosystem_II_protein_K and psbI_GeneID:33018143_photosystem_II_protein_I and psbM_GeneID:33018157_photosystem_II_protein_M and psbD_GeneID:33018162_photosystem_II_protein_D2 and psbC_GeneID:33018163_photosystem_II_44_kDa_protein and psbZ_GeneID:33018165_photosystem_II_protein_Z and psbJ_GeneID:33018190_photosystem_II_protein_J and psbL_GeneID:33018191_photosystem_II_protein_L and psbF_GeneID:33018192_photosystem_II_cytochrome_b559_beta_subunit and psbE_GeneID:33018193_photosystem_II_cytochrome_b559_alpha_subunit and (lcl_NC_033800.1_prot_XP_020271588.1_727 or psbB_GeneID:33018204_photosystem_II_CP47_chlorophyll_apoprotein) and psbT_GeneID:33018205_photosystem_II_protein_T and psbN_GeneID:33018206_photosystem_II_protein_N and psbH_GeneID:33018207_photosystem_II_phosphoprotein and PSBP-1 and NPQ4 and PSBY and PSBR and PSBX and PSBW and PSBTN and PSBO2 and PSBQ-2) or (psbA_GeneID:33018137_photosystem_II_protein_D1 and psbK_GeneID:33018142_photosystem_II_protein_K and psbI_GeneID:33018143_photosystem_II_protein_I and psbM_GeneID:33018157_photosystem_II_protein_M and psbD_GeneID:33018162_photosystem_II_protein_D2 and psbC_GeneID:33018163_photosystem_II_44_kDa_protein and psbZ_GeneID:33018165_photosystem_II_protein_Z and psbJ_GeneID:33018190_photosystem_II_protein_J and psbL_GeneID:33018191_photosystem_II_protein_L and psbF_GeneID:33018192_photosystem_II_cytochrome_b559_beta_subunit and psbE_GeneID:33018193_photosystem_II_cytochrome_b559_alpha_subunit and (lcl_NC_033800.1_prot_XP_020271588.1_727 or psbB_GeneID:33018204_photosystem_II_CP47_chlorophyll_apoprotein) and psbT_GeneID:33018205_photosystem_II_protein_T and psbN_GeneID:33018206_photosystem_II_protein_N and psbH_GeneID:33018207_photosystem_II_phosphoprotein and PSBP-1 and NPQ4 and PSBY and PSBR and PSBX and PSBW and PSBTN and PSBO2 and PSBQA) or (psbA_GeneID:33018137_photosystem_II_protein_D1 and psbK_GeneID:33018142_photosystem_II_protein_K and psbI_GeneID:33018143_photosystem_II_protein_I and psbM_GeneID:33018157_photosystem_II_protein_M and psbD_GeneID:33018162_photosystem_II_protein_D2 and psbC_GeneID:33018163_photosystem_II_44_kDa_protein and psbZ_GeneID:33018165_photosystem_II_protein_Z and psbJ_GeneID:33018190_photosystem_II_protein_J and psbL_GeneID:33018191_photosystem_II_protein_L and psbF_GeneID:33018192_photosystem_II_cytochrome_b559_beta_subunit and psbE_GeneID:33018193_photosystem_II_cytochrome_b559_alpha_subunit and (lcl_NC_033800.1_prot_XP_020271588.1_727 or psbB_GeneID:33018204_photosystem_II_CP47_chlorophyll_apoprotein) and psbT_GeneID:33018205_photosystem_II_protein_T and psbN_GeneID:33018206_photosystem_II_protein_N and psbH_GeneID:33018207_photosystem_II_phosphoprotein and PSBP-1 and NPQ4 and PSBY and PSBR and PSBX and PSBW and PSBTN and PSBQ-2 and lcl_NC_033794.1_prot_XP_020269717.1_3828) or (psbA_GeneID:33018137_photosystem_II_protein_D1 and psbK_GeneID:33018142_photosystem_II_protein_K and psbI_GeneID:33018143_photosystem_II_protein_I and psbM_GeneID:33018157_photosystem_II_protein_M and psbD_GeneID:33018162_photosystem_II_protein_D2 and psbC_GeneID:33018163_photosystem_II_44_kDa_protein and psbZ_GeneID:33018165_photosystem_II_protein_Z and psbJ_GeneID:33018190_photosystem_II_protein_J and psbL_GeneID:33018191_photosystem_II_protein_L and psbF_GeneID:33018192_photosystem_II_cytochrome_b559_beta_subunit and psbE_GeneID:33018193_photosystem_II_cytochrome_b559_alpha_subunit and (lcl_NC_033800.1_prot_XP_020271588.1_727 or psbB_GeneID:33018204_photosystem_II_CP47_chlorophyll_apoprotein) and psbT_GeneID:33018205_photosystem_II_protein_T and psbN_GeneID:33018206_photosystem_II_protein_N and psbH_GeneID:33018207_photosystem_II_phosphoprotein and PSBP-1 and NPQ4 and PSBY and PSBR and PSBX and PSBW and PSBTN and PSBQA and lcl_NC_033794.1_prot_XP_020269717.1_3828) | -
R08409: Plastoquinol:oxidized-plastocyanin oxidoreductase | 2 H+, proton [chloroplast] + 2 Oxidized plastocyanin [chloroplast] + Plastoquinol-9 [chloroplast] → 2 Reduced plastocyanin [chloroplast] + Plastoquinone-9 [chloroplast] + 4 H+, proton [thylakoidLumen] | several | 7.1.1.6 | - | -
PSI_h: photosystem I | Oxidized ferredoxin + Photon + Reduced plastocyanin → Reduced ferredoxin + Oxidized plastocyanin | chloroplast | 1.97.1.12 | (psaB_GeneID:33018169_photosystem_I_P700_apoprotein_A2 and psaA_GeneID:33018170_photosystem_I_P700_apoprotein_A1 and psaI_GeneID:33018186_photosystem_I_subunit_VIII and psaJ_GeneID:33018198_photosystem_I_subunit_IX and psaC_GeneID:33018244_photosystem_I_subunit_VII and PSAD-2 and PSAO and PSAK and PSAF and PSAH2 and PSAG and PSAE-2 and PSI-P and PSAL and PSAN) or (psaB_GeneID:33018169_photosystem_I_P700_apoprotein_A2 and psaA_GeneID:33018170_photosystem_I_P700_apoprotein_A1 and psaI_GeneID:33018186_photosystem_I_subunit_VIII and psaJ_GeneID:33018198_photosystem_I_subunit_IX and psaC_GeneID:33018244_photosystem_I_subunit_VII and PSAD-2 and PSAO and PSAK and PSAF and PSAG and PSAE-2 and PSI-P and PSAH-1 and PSAL and PSAN) or (psaB_GeneID:33018169_photosystem_I_P700_apoprotein_A2 and psaA_GeneID:33018170_photosystem_I_P700_apoprotein_A1 and psaI_GeneID:33018186_photosystem_I_subunit_VIII and psaJ_GeneID:33018198_photosystem_I_subunit_IX and psaC_GeneID:33018244_photosystem_I_subunit_VII and PSAD-2 and PSAO and PSAK and PSAF and PSAH2 and PSAG and PSI-P and PSAL and PSAE-1 and PSAN) or (psaB_GeneID:33018169_photosystem_I_P700_apoprotein_A2 and psaA_GeneID:33018170_photosystem_I_P700_apoprotein_A1 and psaI_GeneID:33018186_photosystem_I_subunit_VIII and psaJ_GeneID:33018198_photosystem_I_subunit_IX and psaC_GeneID:33018244_photosystem_I_subunit_VII and PSAO and PSAK and PSAF and PSAH2 and PSAG and PSAE-2 and PSI-P and lcl_NC_033796.1_prot_XP_020257156.1_2131 and PSAL and PSAN) or (psaB_GeneID:33018169_photosystem_I_P700_apoprotein_A2 and psaA_GeneID:33018170_photosystem_I_P700_apoprotein_A1 and psaI_GeneID:33018186_photosystem_I_subunit_VIII and psaJ_GeneID:33018198_photosystem_I_subunit_IX and psaC_GeneID:33018244_photosystem_I_subunit_VII and PSAD-2 and PSAO and PSAK and PSAF and PSAG and PSI-P and PSAH-1 and PSAL and PSAE-1 and PSAN) or (psaB_GeneID:33018169_photosystem_I_P700_apoprotein_A2 and psaA_GeneID:33018170_photosystem_I_P700_apoprotein_A1 and psaI_GeneID:33018186_photosystem_I_subunit_VIII and psaJ_GeneID:33018198_photosystem_I_subunit_IX and psaC_GeneID:33018244_photosystem_I_subunit_VII and PSAO and PSAK and PSAF and PSAG and PSAE-2 and PSI-P and PSAH-1 and lcl_NC_033796.1_prot_XP_020257156.1_2131 and PSAL and PSAN) or (psaB_GeneID:33018169_photosystem_I_P700_apoprotein_A2 and psaA_GeneID:33018170_photosystem_I_P700_apoprotein_A1 and psaI_GeneID:33018186_photosystem_I_subunit_VIII and psaJ_GeneID:33018198_photosystem_I_subunit_IX and psaC_GeneID:33018244_photosystem_I_subunit_VII and PSAO and PSAK and PSAF and PSAH2 and PSAG and PSI-P and lcl_NC_033796.1_prot_XP_020257156.1_2131 and PSAL and PSAE-1 and PSAN) or (psaB_GeneID:33018169_photosystem_I_P700_apoprotein_A2 and psaA_GeneID:33018170_photosystem_I_P700_apoprotein_A1 and psaI_GeneID:33018186_photosystem_I_subunit_VIII and psaJ_GeneID:33018198_photosystem_I_subunit_IX and psaC_GeneID:33018244_photosystem_I_subunit_VII and PSAO and PSAK and PSAF and PSAG and PSI-P and PSAH-1 and lcl_NC_033796.1_prot_XP_020257156.1_2131 and PSAL and PSAE-1 and PSAN) | -
R01195: Ferredoxin:NADP+ oxidoreductase | NADP+ + H+, proton + 2 Reduced ferredoxin ⇌ NADPH + 2 Oxidized ferredoxin | chloroplast | 1.18.1.2 | lcl_NC_033797.1_prot_XP_020260491.1_1024 and (lcl_NC_033797.1_prot_XP_020260491.1_1024 or lcl_NC_033803.1_prot_XP_020248380.1_1827) | -
NDH_h: ferredoxin---quinone oxidoreductase (H+-translocating); NDH-1L complex; 7.1.1.10 | 6 H+, proton [chloroplast] + 2 Reduced ferredoxin [chloroplast] + Plastoquinone-9 [chloroplast] → 2 Oxidized ferredoxin [chloroplast] + Plastoquinol-9 [chloroplast] + 4 H+, proton [thylakoidLumen] | several | 7.1.1.- | lcl_NC_033802.1_prot_XP_020245003.1_478 or lcl_NC_033802.1_prot_XP_020245362.1_1515 or ndhA_GeneID:33018248_NADH_dehydrogenase_subunit_1 or ndhB_GeneID:33018227_NADH_dehydrogenase_subunit_2 or ndhB_GeneID:33018263_NADH_dehydrogenase_subunit_2 or ndhC_GeneID:33018179_NADH_dehydrogenase_subunit_3 or ndhD_GeneID:33018243_NADH or ndhE_GeneID:33018245_NADH_dehydrogenase_subunit_4L or ndhH_GeneID:33018249_NADH_dehydrogenase_subunit_7 or ndhI_GeneID:33018247_NADH_dehydrogenase_subunit_I or ndhJ_GeneID:33018177_NADH_dehydrogenase_subunit_J or ndhK_GeneID:33018178_NADH | -

Genes: lcl_NC_033797.1_prot_XP_020260491.1_1024, lcl_NC_033803.1_prot_XP_020248380.1_1827, atpA_GeneID:33018147_ATP_synthase_CF1_alpha_subunit, atpF, atpH_GeneID:33018149_ATP_synthase_CF0_subunit_III, atpI_GeneID:33018150_ATP_synthase_CF0_subunit_IV, atpE_GeneID:33018182_ATP_synthase_CF1_epsilon_subunit, atpB_GeneID:33018183_ATP_synthase_CF1_beta_subunit, psaB_GeneID:33018169_photosystem_I_P700_apoprotein_A2, psaA_GeneID:33018170_photosystem_I_P700_apoprotein_A1, psaI_GeneID:33018186_photosystem_I_subunit_VIII, psaJ_GeneID:33018198_photosystem_I_subunit_IX, psaC_GeneID:33018244_photosystem_I_subunit_VII, PSAD-2, PSAO, PSAK, PSAF, PSAH2, PSAG, PSAE-2, PSI-P, PSAL, PSAN, PSAH-1, PSAE-1, lcl_NC_033796.1_prot_XP_020257156.1_2131, psbA_GeneID:33018137_photosystem_II_protein_D1, psbK_GeneID:33018142_photosystem_II_protein_K, psbI_GeneID:33018143_photosystem_II_protein_I, psbM_GeneID:33018157_photosystem_II_protein_M, psbD_GeneID:33018162_photosystem_II_protein_D2, psbC_GeneID:33018163_photosystem_II_44_kDa_protein, psbZ_GeneID:33018165_photosystem_II_protein_Z, psbJ_GeneID:33018190_photosystem_II_protein_J, psbL_GeneID:33018191_photosystem_II_protein_L, psbF_GeneID:33018192_photosystem_II_cytochrome_b559_beta_subunit, psbE_GeneID:33018193_photosystem_II_cytochrome_b559_alpha_subunit, lcl_NC_033800.1_prot_XP_020271588.1_727, psbB_GeneID:33018204_photosystem_II_CP47_chlorophyll_apoprotein, psbT_GeneID:33018205_photosystem_II_protein_T, psbN_GeneID:33018206_photosystem_II_protein_N, psbH_GeneID:33018207_photosystem_II_phosphoprotein, PSBP-1, NPQ4, PSBY, PSBR, PSBX, PSBW, PSBTN, PSBO2, PSBQ-2, PSBQA, lcl_NC_033794.1_prot_XP_020269717.1_3828, lcl_NC_033802.1_prot_XP_020245003.1_478, lcl_NC_033802.1_prot_XP_020245362.1_1515, ndhA_GeneID:33018248_NADH_dehydrogenase_subunit_1, ndhB_GeneID:33018227_NADH_dehydrogenase_subunit_2, ndhB_GeneID:33018263_NADH_dehydrogenase_subunit_2, ndhC_GeneID:33018179_NADH_dehydrogenase_subunit_3, ndhD_GeneID:33018243_NADH, ndhE_GeneID:33018245_NADH_dehydrogenase_subunit_4L, ndhH_GeneID:33018249_NADH_dehydrogenase_subunit_7, ndhI_GeneID:33018247_NADH_dehydrogenase_subunit_I, ndhJ_GeneID:33018177_NADH_dehydrogenase_subunit_J, ndhK_GeneID:33018178_NADH